One subsystem of C3R12 (sirno/niche_expansion_data), a genome-scale metabolic model of an organism or community that the file does not name: 126 reactions and 72 genes.
The model file names no subsystems; reactions are grouped by the subsystem or pathway that their identifiers have in BiGG, VMH, KEGG or MetaCyc, so a group may be only a fragment of its pathway.

- 2',3'-Cyclic UMP + H2O => 3'-UMP + H+ in the periplasm. 2',3'-cyclic-nucleotide phosphodiesterase (UMP) (periplasm) (EC 3.1.4.16), encoded by SEED_fig_6666666_304729_peg_3005.
- 3'-UMP + H2O => Phosphate + Uridine in the periplasm. 3'-nucleotidase (UMP) (periplasm) (EC 3.1.3.6), encoded by SEED_fig_6666666_304729_peg_3005.
- 2',3'-Cyclic CMP + H2O => 3'-cmp + H+ in the periplasm. 2',3'-cyclic-nucleotide phosphodiesterase (CMP) (periplasm) (EC 3.1.4.16), encoded by SEED_fig_6666666_304729_peg_3005.
- 3'-cmp + H2O => Cytidine + Phosphate in the periplasm. 3'-nucleotidase (CMP) (periplasm) (EC 3.1.3.6), encoded by SEED_fig_6666666_304729_peg_3005.
- 2',3'-Cyclic AMP + H2O => 3'-AMP + H+ in the periplasm. 2',3'-cyclic-nucleotide phosphodiesterase (AMP) (periplasm) (EC 3.1.4.16), encoded by SEED_fig_6666666_304729_peg_3005.
- 3'-AMP + H2O => Adenosine + Phosphate in the periplasm. 3'-nucleotidase (AMP) (periplasm) (EC 3.1.3.6), encoded by SEED_fig_6666666_304729_peg_3005.
- 2',3'-Cyclic GMP + H2O => 3'-GMP + H+ in the periplasm. 2',3'-cyclic-nucleotide phosphodiesterase (GMP) (periplasm) (EC 3.1.4.16), encoded by SEED_fig_6666666_304729_peg_3005.
- 3'-GMP + H2O => Guanosine + Phosphate in the periplasm. 3'-nucleotidase (GMP) (periplasm) (EC 3.1.3.6), encoded by SEED_fig_6666666_304729_peg_3005.
- AMP + ATP <=> 2 ADP in the cytosol. Adenylate kinase (EC 2.7.4.3), encoded by SEED_fig_6666666_304729_peg_493.
- AMP + GTP <=> ADP + GDP in the cytosol. Adentylate kinase (GTP) (EC 2.7.4.4), encoded by SEED_fig_6666666_304729_peg_493.
- ATP => CAMP + Diphosphate in the cytosol. Adenylate cyclase (EC 4.6.1.1), encoded by SEED_fig_6666666_304729_peg_1254 or SEED_fig_6666666_304729_peg_2582 or SEED_fig_6666666_304729_peg_796.
- CAMP + H2O => AMP + H+ in the cytosol. 3',5'-cyclic-nucleotide phosphodiesterase (EC 3.1.4.53), encoded by SEED_fig_6666666_304729_peg_128 or SEED_fig_6666666_304729_peg_1385 or SEED_fig_6666666_304729_peg_932.
- 2 ATP + H+ => P1,P4-Bis(5'-adenosyl) tetraphosphate + Diphosphate in the cytosol. Ap4A synthetase (EC 2.7.7), encoded by SEED_fig_6666666_304729_peg_50.
- P1,P4-Bis(5'-adenosyl) tetraphosphate + H2O => 2 ADP + 2 H+ in the cytosol. Ap4A hydrolase (EC 3.6.1.41), encoded by SEED_fig_6666666_304729_peg_194.
- ATP + H+ + H2O => ITP + Ammonium in the cytosol. ATP amine hydrolysis (spontaneous) (EC 3.5.4.18), spontaneous (no gene).
- AMP + ITP <=> ADP + IDP in the cytosol. Adentylate kinase (ITP), encoded by SEED_fig_6666666_304729_peg_493.
- H2O + ITP => H+ + IDP + Phosphate in the cytosol. Nucleoside-triphosphatase (ITP) (EC 3.6.1.5), encoded by SEED_fig_6666666_304729_peg_14 or SEED_fig_6666666_304729_peg_3183.
- H2O + ITP => H+ + IMP + Diphosphate in the cytosol. Nucleoside triphosphate pyrophosphorylase (itp) (EC 3.6.1.8), encoded by SEED_fig_6666666_304729_peg_1086.
- H2O + IMP => Inosine + Phosphate in the cytosol. 5'-nucleotidase (IMP) (EC 3.1.3.5), encoded by SEED_fig_6666666_304729_peg_1144 or SEED_fig_6666666_304729_peg_2134.
- ATP + Inosine => ADP + H+ + IMP in the cytosol. Insosine kinase (EC 2.7.1.73), encoded by SEED_fig_6666666_304729_peg_686.
- Inosine + Phosphate <=> Hypoxanthine + Alpha-D-Ribose 1-phosphate in the cytosol. Purine-nucleoside phosphorylase (Inosine) (EC 2.4.2.15), encoded by SEED_fig_6666666_304729_peg_3788.
- Hypoxanthine + 5-Phospho-alpha-D-ribose 1-diphosphate => IMP + Diphosphate in the cytosol. Hypoxanthine phosphoribosyltransferase (Hypoxanthine) (EC 2.4.2.8), encoded by SEED_fig_6666666_304729_peg_3865 or SEED_fig_6666666_304729_peg_389.
- Deoxyinosine + Phosphate <=> 2-Deoxy-D-ribose 1-phosphate + Hypoxanthine in the cytosol. Purine-nucleoside phosphorylase (Deoxyinosine) (EC 2.4.2.4), encoded by SEED_fig_6666666_304729_peg_3788.
- Deoxyuridine + Phosphate <=> 2-Deoxy-D-ribose 1-phosphate + Uracil in the cytosol. Deoxyuridine phosphorylase (EC 2.4.2.4), encoded by SEED_fig_6666666_304729_peg_3788 or SEED_fig_6666666_304729_peg_3790.
- Deoxyadenosine + Phosphate <=> 2-Deoxy-D-ribose 1-phosphate + Adenine in the cytosol. Purine-nucleoside phosphorylase (Deoxyadenosine) (EC 2.4.2.1), encoded by SEED_fig_6666666_304729_peg_3788.
- Deoxyguanosine + Phosphate <=> 2-Deoxy-D-ribose 1-phosphate + Guanine in the cytosol. Purine-nucleoside phosphorylase (Deoxyguanosine) (EC 2.4.2.4), encoded by SEED_fig_6666666_304729_peg_3788.
- Phosphate + Thymidine <=> 2-Deoxy-D-ribose 1-phosphate + Thymine in the cytosol. Thymidine phosphorylase (EC 2.4.2.4), encoded by SEED_fig_6666666_304729_peg_3790.
- Guanine + 5-Phospho-alpha-D-ribose 1-diphosphate => GMP + Diphosphate in the cytosol. Guanine phosphoribosyltransferase (EC 2.4.2.8), encoded by SEED_fig_6666666_304729_peg_3865 or SEED_fig_6666666_304729_peg_389.
- ATP + GMP <=> ADP + GDP in the cytosol. Guanylate kinase (GMP:ATP) (EC 2.7.4.8), encoded by SEED_fig_6666666_304729_peg_1429.
- GMP + H2O => Guanosine + Phosphate in the cytosol. 5'-nucleotidase (GMP) (EC 3.1.3.5), encoded by SEED_fig_6666666_304729_peg_1023 or SEED_fig_6666666_304729_peg_1144 or SEED_fig_6666666_304729_peg_2134.
- ATP + Guanosine => ADP + GMP + H+ in the cytosol. Guanosine kinase (EC 2.7.1.73), encoded by SEED_fig_6666666_304729_peg_686.
- Guanosine + Phosphate <=> Guanine + Alpha-D-Ribose 1-phosphate in the cytosol. Purine-nucleoside phosphorylase (Guanosine) (EC 2.4.2.15), encoded by SEED_fig_6666666_304729_peg_3788.
- Adenosine + Phosphate <=> Adenine + Alpha-D-Ribose 1-phosphate in the cytosol. Purine-nucleoside phosphorylase (Adenosine) (EC 2.4.2.1), encoded by SEED_fig_6666666_304729_peg_3788.
- Adenine + 5-Phospho-alpha-D-ribose 1-diphosphate => AMP + Diphosphate in the cytosol. Adenine phosphoribosyltransferase (EC 2.4.2.8), encoded by SEED_fig_6666666_304729_peg_1712.
- Phosphate + Xanthosine <=> Alpha-D-Ribose 1-phosphate + Xanthine in the cytosol. Purine-nucleoside phosphorylase (Xanthosine) (EC 2.4.2.1), encoded by SEED_fig_6666666_304729_peg_3788.
- Phosphate + Uridine <=> Alpha-D-Ribose 1-phosphate + Uracil in the cytosol. Pyrimidine-nucleoside phosphorylase (uracil) (EC 2.4.2.3), encoded by SEED_fig_6666666_304729_peg_3497.
- 5-Phospho-alpha-D-ribose 1-diphosphate + Uracil => Diphosphate + UMP in the cytosol. Uracil phosphoribosyltransferase (EC 2.4.2.9), encoded by SEED_fig_6666666_304729_peg_3648.
- H2O + UMP => Phosphate + Uridine in the cytosol. 5'-nucleotidase (UMP) (EC 3.1.3.5), encoded by SEED_fig_6666666_304729_peg_1023 or SEED_fig_6666666_304729_peg_1144 or SEED_fig_6666666_304729_peg_1271 or SEED_fig_6666666_304729_peg_2134.
- GTP + Uridine => GDP + H+ + UMP in the cytosol. Uridine kinase (GTP:Uridine) (EC 2.7.1.48), encoded by SEED_fig_6666666_304729_peg_615.
- ATP + UMP <=> ADP + UDP in the cytosol. UMP kinase (EC 2.7.4.4), encoded by SEED_fig_6666666_304729_peg_3680 or SEED_fig_6666666_304729_peg_646.
- 5-Phospho-alpha-D-ribose 1-diphosphate + Xanthine => Diphosphate + Xanthosine 5'-phosphate in the cytosol. Xanthine phosphoribosyltransferase (EC 2.4.2.8), encoded by SEED_fig_6666666_304729_peg_389.
- H2O + Xanthosine 5'-phosphate => Phosphate + Xanthosine in the cytosol. 5'-nucleotidase (XMP) (EC 3.1.3.5), encoded by SEED_fig_6666666_304729_peg_1023 or SEED_fig_6666666_304729_peg_1144 or SEED_fig_6666666_304729_peg_2134.
- ATP + CMP <=> ADP + CDP in the cytosol. Cytidylate kinase (CMP) (EC 2.7.4.25), encoded by SEED_fig_6666666_304729_peg_646.
- ATP + CDP <=> ADP + CTP in the cytosol. Nucleoside-diphosphate kinase (ATP:CDP) (EC 2.7.4.6), encoded by SEED_fig_6666666_304729_peg_434 or SEED_fig_6666666_304729_peg_493.
- CTP + H2O => CDP + H+ + Phosphate in the cytosol. Nucleoside-triphosphatase (CTP) (EC 3.6.1.5), encoded by SEED_fig_6666666_304729_peg_3183.
- CDP + Reduced thioredoxin => DCDP + H2O + Oxidized thioredoxin in the cytosol. Ribonucleoside-diphosphate reductase (CDP) (EC 1.17.4.1), encoded by SEED_fig_6666666_304729_peg_2246 or SEED_fig_6666666_304729_peg_2874 or (SEED_fig_6666666_304729_peg_3318 and SEED_fig_6666666_304729_peg_3319) or (SEED_fig_6666666_304729_peg_2874 and SEED_fig_6666666_304729_peg_3318 and SEED_fig_6666666_304729_peg_3319) or (SEED_fig_6666666_304729_peg_3318 and SEED_fig_6666666_304729_peg_3319 and SEED_fig_6666666_304729_peg_481).
- ATP + DCMP <=> ADP + DCDP in the cytosol. Cytidylate kinase (dCMP) (EC 2.7.4.25), encoded by SEED_fig_6666666_304729_peg_646.
- ATP + DCDP <=> ADP + DCTP in the cytosol. Nucleoside-diphosphate kinase (ATP:dCDP) (EC 2.7.4.6), encoded by SEED_fig_6666666_304729_peg_434 or SEED_fig_6666666_304729_peg_493.
- DCTP + H2O => DCMP + H+ + Diphosphate in the cytosol. Nucleoside triphosphate pyrophosphorylase (dctp) (EC 3.6.1.65), encoded by SEED_fig_6666666_304729_peg_1137 or SEED_fig_6666666_304729_peg_321.
- DCMP + H2O => Deoxycytidine + Phosphate in the cytosol. 5'-nucleotidase (dCMP) (EC 3.1.3.89), encoded by SEED_fig_6666666_304729_peg_1023 or SEED_fig_6666666_304729_peg_1144 or SEED_fig_6666666_304729_peg_2134 or SEED_fig_6666666_304729_peg_591.
- Deoxycytidine + H+ + H2O => Deoxyuridine + Ammonium in the cytosol. Deoxycytidine deaminase (EC 3.5.4.5), encoded by SEED_fig_6666666_304729_peg_2079.
- ATP + Deoxyuridine => ADP + DUMP + H+ in the cytosol. Deoxyuridine kinase (ATP:Deoxyuridine) (EC 2.7.1.21), encoded by SEED_fig_6666666_304729_peg_702.
- DUMP + H2O => Deoxyuridine + Phosphate in the cytosol. 5'-nucleotidase (dUMP) (EC 3.1.3.89), encoded by SEED_fig_6666666_304729_peg_1023 or SEED_fig_6666666_304729_peg_1144 or SEED_fig_6666666_304729_peg_1271 or SEED_fig_6666666_304729_peg_2134 or SEED_fig_6666666_304729_peg_591.
- DUMP + 5,10-Methylenetetrahydrofolate => 7,8-Dihydrofolate + DTMP in the cytosol. Thymidylate synthase (EC 2.1.1.45), encoded by SEED_fig_6666666_304729_peg_39.
- ATP + DTMP <=> ADP + DTDP in the cytosol. DTMP kinase (EC 2.7.4.9), encoded by SEED_fig_6666666_304729_peg_632.
- ATP + DTDP <=> ADP + DTTP in the cytosol. Nucleoside-diphosphate kinase (ATP:dTDP) (EC 2.7.4.6), encoded by SEED_fig_6666666_304729_peg_434 or SEED_fig_6666666_304729_peg_493.
- DTTP + H2O => DTMP + H+ + Diphosphate in the cytosol. Nucleoside triphosphate pyrophosphorylase (dttp) (EC 3.6.1.19), encoded by SEED_fig_6666666_304729_peg_1137.
- DTMP + H2O => Phosphate + Thymidine in the cytosol. 5'-nucleotidase (dTMP) (EC 3.1.3.89), encoded by SEED_fig_6666666_304729_peg_1023 or SEED_fig_6666666_304729_peg_1144 or SEED_fig_6666666_304729_peg_1271 or SEED_fig_6666666_304729_peg_2134 or SEED_fig_6666666_304729_peg_591.
- ATP + Thymidine => ADP + DTMP + H+ in the cytosol. Thymidine kinase (ATP:thymidine) (EC 2.7.1.21), encoded by SEED_fig_6666666_304729_peg_702.
- ATP + DUMP <=> ADP + DUDP in the cytosol. Uridylate kinase (dUMP) (EC 2.7.4.9), encoded by SEED_fig_6666666_304729_peg_3680.
- ATP + DUDP <=> ADP + DUTP in the cytosol. Nucleoside-diphosphate kinase (ATP:dUDP) (EC 2.7.4.6), encoded by SEED_fig_6666666_304729_peg_434 or SEED_fig_6666666_304729_peg_493.
- CDP + Glutaredoxin (reduced) => DCDP + Glutaredoxin (oxidized) + H2O in the cytosol. Ribonucleoside-diphosphate reductase (CDP) (glutaredoxin), encoded by SEED_fig_6666666_304729_peg_1178 or SEED_fig_6666666_304729_peg_1774 or SEED_fig_6666666_304729_peg_2249 or SEED_fig_6666666_304729_peg_3295.
- CTP + H2O => CMP + H+ + Diphosphate in the cytosol. Nucleoside triphosphate pyrophosphorylase (ctp) (EC 3.6.1.8), encoded by SEED_fig_6666666_304729_peg_1137 or SEED_fig_6666666_304729_peg_321.
- CTP + Reduced thioredoxin => DCTP + H2O + Oxidized thioredoxin in the cytosol. Ribonucleoside triphosphate reductase  CTP (EC 1.17.4.2), encoded by SEED_fig_6666666_304729_peg_1000 or SEED_fig_6666666_304729_peg_2246.
- CTP + Flavodoxin (reduced) - obsolete => DCTP + H2O + Flavodoxin (oxidized) - obsolete in the cytosol. Ribonucleoside-triphosphate reductase (CTP) (flavodoxin), encoded by (SEED_fig_6666666_304729_peg_1000 and SEED_fig_6666666_304729_peg_505) or (SEED_fig_6666666_304729_peg_1000 and SEED_fig_6666666_304729_peg_55) or (SEED_fig_6666666_304729_peg_1000 and SEED_fig_6666666_304729_peg_1001 and SEED_fig_6666666_304729_peg_2402 and SEED_fig_6666666_304729_peg_505) or (SEED_fig_6666666_304729_peg_1000 and SEED_fig_6666666_304729_peg_1001 and SEED_fig_6666666_304729_peg_2402 and SEED_fig_6666666_304729_peg_55).
- CTP + 2 Flavodoxin reduced + 2 H+ => DCTP + 2 Flavodoxin semi oxidized + H2O in the cytosol. Ribonucleoside-triphosphate reductase (CTP) (flavodoxin), encoded by (SEED_fig_6666666_304729_peg_1000 and SEED_fig_6666666_304729_peg_505) or (SEED_fig_6666666_304729_peg_1000 and SEED_fig_6666666_304729_peg_55) or (SEED_fig_6666666_304729_peg_1000 and SEED_fig_6666666_304729_peg_1001 and SEED_fig_6666666_304729_peg_2402 and SEED_fig_6666666_304729_peg_505) or (SEED_fig_6666666_304729_peg_1000 and SEED_fig_6666666_304729_peg_1001 and SEED_fig_6666666_304729_peg_2402 and SEED_fig_6666666_304729_peg_55).
- 2 GTP => 2 Diphosphate + Cyclic diguanosine monophosphate in the cytosol. Diguanylate cyclase, encoded by SEED_fig_6666666_304729_peg_1013 or SEED_fig_6666666_304729_peg_1432 or SEED_fig_6666666_304729_peg_174 or SEED_fig_6666666_304729_peg_1960 or SEED_fig_6666666_304729_peg_2051 or SEED_fig_6666666_304729_peg_2183 or SEED_fig_6666666_304729_peg_2347 or SEED_fig_6666666_304729_peg_249 or SEED_fig_6666666_304729_peg_2599 or SEED_fig_6666666_304729_peg_2602 or SEED_fig_6666666_304729_peg_262 or SEED_fig_6666666_304729_peg_2842 or SEED_fig_6666666_304729_peg_308 or SEED_fig_6666666_304729_peg_3548 or SEED_fig_6666666_304729_peg_3796 or SEED_fig_6666666_304729_peg_98.
- GTP + H+ + H2O => Ammonium + XTP in the cytosol. GTP amine hydrolysis (spontaneous), spontaneous (no gene).
- H2O + XTP => H+ + Diphosphate + Xanthosine 5'-phosphate in the cytosol. Nucleoside triphosphate pyrophosphorylase (xtp) (EC 3.6.1.66), encoded by SEED_fig_6666666_304729_peg_1086.
- GTP => 3',5'-Cyclic GMP + Diphosphate in the cytosol. Guanylate cyclase (EC 4.6.1.2), encoded by SEED_fig_6666666_304729_peg_1254.
- 3',5'-Cyclic GMP + H2O => GMP + H+ in the cytosol. 3',5'-cyclic-nucleotide phosphodiesterase (EC 3.1.4.35), encoded by SEED_fig_6666666_304729_peg_128 or SEED_fig_6666666_304729_peg_932.
- H2O + 5-Phosphoguanylyl(3->5)guanosine => 2 GMP + H+ in the cytosol. Linear diguanylate phosphodiesterase, no gene assigned.
- ATP + GDP <=> ADP + GTP in the cytosol. Nucleoside-diphosphate kinase (ATP:GDP) (EC 2.7.4.6), encoded by SEED_fig_6666666_304729_peg_434 or SEED_fig_6666666_304729_peg_493.
- ATP + UDP <=> ADP + UTP in the cytosol. Nucleoside-diphosphate kinase (ATP:UDP) (EC 2.7.4.6), encoded by SEED_fig_6666666_304729_peg_434 or SEED_fig_6666666_304729_peg_493.
- H2O + UTP => H+ + Diphosphate + UMP in the cytosol. Nucleoside triphosphate pyrophosphorylase (utp) (EC 3.6.1.8), encoded by SEED_fig_6666666_304729_peg_1137.
- Reduced thioredoxin + UTP => DUTP + H2O + Oxidized thioredoxin in the cytosol. Ribonucleoside triphosphate reductase  UTP (EC 1.17.4.2), encoded by SEED_fig_6666666_304729_peg_1000 or SEED_fig_6666666_304729_peg_2246.
- UTP + Flavodoxin (reduced) - obsolete => DUTP + H2O + Flavodoxin (oxidized) - obsolete in the cytosol. Ribonucleoside-triphosphate reductase (UTP) (flavodoxin), encoded by (SEED_fig_6666666_304729_peg_1000 and SEED_fig_6666666_304729_peg_505) or (SEED_fig_6666666_304729_peg_1000 and SEED_fig_6666666_304729_peg_55) or (SEED_fig_6666666_304729_peg_1000 and SEED_fig_6666666_304729_peg_1001 and SEED_fig_6666666_304729_peg_2402 and SEED_fig_6666666_304729_peg_505) or (SEED_fig_6666666_304729_peg_1000 and SEED_fig_6666666_304729_peg_1001 and SEED_fig_6666666_304729_peg_2402 and SEED_fig_6666666_304729_peg_55).
- 2 Flavodoxin reduced + 2 H+ + UTP => DUTP + 2 Flavodoxin semi oxidized + H2O in the cytosol. Ribonucleoside-triphosphate reductase (UTP) (flavodoxin), encoded by (SEED_fig_6666666_304729_peg_1000 and SEED_fig_6666666_304729_peg_505) or (SEED_fig_6666666_304729_peg_1000 and SEED_fig_6666666_304729_peg_55) or (SEED_fig_6666666_304729_peg_1000 and SEED_fig_6666666_304729_peg_1001 and SEED_fig_6666666_304729_peg_2402 and SEED_fig_6666666_304729_peg_505) or (SEED_fig_6666666_304729_peg_1000 and SEED_fig_6666666_304729_peg_1001 and SEED_fig_6666666_304729_peg_2402 and SEED_fig_6666666_304729_peg_55).
- ATP + H+ + Nicotinate D-ribonucleotide <=> Deamino-NAD+ + Diphosphate in the cytosol. Nicotinate-nucleotide adenylyltransferase (EC 2.7.7.18), encoded by SEED_fig_6666666_304729_peg_2272.
- H2O + Xanthosine 5'-phosphate => Phosphate + Xanthosine in the periplasm. 5'-nucleotidase (XMP) (EC 3.1.3.5), encoded by SEED_fig_6666666_304729_peg_2134.
- H2O + IMP => Inosine + Phosphate in the periplasm. 5'-nucleotidase (IMP) (EC 3.1.3.5), encoded by SEED_fig_6666666_304729_peg_2134.
- DIMP + H2O => Deoxyinosine + Phosphate in the periplasm. 5'-nucleotidase (dIMP) (periplasm), encoded by SEED_fig_6666666_304729_peg_2134.
- DUMP + H2O => Deoxyuridine + Phosphate in the periplasm. 5'-nucleotidase (dUMP) (EC 3.1.3.89), encoded by SEED_fig_6666666_304729_peg_2134.
- H2O + UMP => Phosphate + Uridine in the periplasm. 5'-nucleotidase (UMP) (EC 3.1.3.5), encoded by SEED_fig_6666666_304729_peg_2134.
- DCMP + H2O => Deoxycytidine + Phosphate in the periplasm. 5'-nucleotidase (dCMP) (EC 3.1.3.89), encoded by SEED_fig_6666666_304729_peg_2134.
- CMP + H2O => Cytidine + Phosphate in the cytosol. 5'-nucleotidase (CMP) (EC 3.1.3.91), encoded by SEED_fig_6666666_304729_peg_1023 or SEED_fig_6666666_304729_peg_1144 or SEED_fig_6666666_304729_peg_2134.
- Cytidine + H+ + H2O => Ammonium + Uridine in the cytosol. Cytidine deaminase (EC 3.5.4.5), encoded by SEED_fig_6666666_304729_peg_2079.
- Cytidine + GTP => CMP + GDP + H+ in the cytosol. Cytidine kinase (GTP) (EC 2.7.1.48), encoded by SEED_fig_6666666_304729_peg_615.
- CMP + H2O => Cytidine + Phosphate in the periplasm. 5'-nucleotidase (CMP) (EC 3.1.3.91), encoded by SEED_fig_6666666_304729_peg_2134.
- DTMP + H2O => Phosphate + Thymidine in the periplasm. 5'-nucleotidase (dTMP) (EC 3.1.3.89), encoded by SEED_fig_6666666_304729_peg_2134.
- DAMP + H2O => Deoxyadenosine + Phosphate in the periplasm. 5'-nucleotidase (dAMP) (EC 3.1.3.89), encoded by SEED_fig_6666666_304729_peg_2134.
- AMP + H2O => Adenosine + Phosphate in the cytosol. 5'-nucleotidase (AMP) (EC 3.1.3.5), encoded by SEED_fig_6666666_304729_peg_1023 or SEED_fig_6666666_304729_peg_1144 or SEED_fig_6666666_304729_peg_2134.
- Adenosine + H+ + H2O => Inosine + Ammonium in the cytosol. Adenosine deaminase (EC 3.5.4.4), encoded by SEED_fig_6666666_304729_peg_1384.
- Adenosine + ATP => ADP + AMP + H+ in the cytosol. Adenosine kinase (EC 2.7.1.74), encoded by SEED_fig_6666666_304729_peg_493.
- AMP + H2O => Adenosine + Phosphate in the periplasm. 5'-nucleotidase (AMP) (EC 3.1.3.5), encoded by SEED_fig_6666666_304729_peg_2134.
- DGMP + H2O => Deoxyguanosine + Phosphate in the periplasm. 5'-nucleotidase (dGMP) (EC 3.1.3.89), encoded by SEED_fig_6666666_304729_peg_2134.
- GMP + H2O => Guanosine + Phosphate in the periplasm. 5'-nucleotidase (GMP) (EC 3.1.3.5), encoded by SEED_fig_6666666_304729_peg_2134.
- GTP + H2O => GDP + H+ + Phosphate in the cytosol. Nucleoside-triphosphatase (GTP) (EC 3.6.5.6), encoded by SEED_fig_6666666_304729_peg_3183.
- GTP + H2O => GMP + H+ + Diphosphate in the cytosol. Nucleoside triphosphate pyrophosphorylase (gtp) (EC 3.6.1.8), encoded by SEED_fig_6666666_304729_peg_1137 or SEED_fig_6666666_304729_peg_92.
- ATP + H2O => AMP + H+ + Diphosphate in the cytosol. Nucleoside triphosphate pyrophosphorylase (atp) (EC 3.6.1.8), encoded by SEED_fig_6666666_304729_peg_1137.
- GTP + H2O => Guanosine + Inorganic triphosphate in the cytosol. Nucleoside triphosphate tripolyhydrolase, encoded by SEED_fig_6666666_304729_peg_590.
- ADP + Reduced thioredoxin => DADP + H2O + Oxidized thioredoxin in the cytosol. Ribonucleoside-diphosphate reductase (ADP) (EC 1.17.4.1), encoded by SEED_fig_6666666_304729_peg_2246 or SEED_fig_6666666_304729_peg_2874 or (SEED_fig_6666666_304729_peg_3318 and SEED_fig_6666666_304729_peg_3319) or (SEED_fig_6666666_304729_peg_2874 and SEED_fig_6666666_304729_peg_3318 and SEED_fig_6666666_304729_peg_3319) or (SEED_fig_6666666_304729_peg_3318 and SEED_fig_6666666_304729_peg_3319 and SEED_fig_6666666_304729_peg_481).
- ATP + DAMP <=> ADP + DADP in the cytosol. Deoxyadenylate kinase (EC 2.7.4.3), encoded by SEED_fig_6666666_304729_peg_142 or SEED_fig_6666666_304729_peg_493.
- ATP + DADP <=> ADP + DATP in the cytosol. Nucleoside-diphosphate kinase (ATP:dADP) (EC 2.7.4.6), encoded by SEED_fig_6666666_304729_peg_434 or SEED_fig_6666666_304729_peg_493.
- DATP + H+ + H2O => DITP + Ammonium in the cytosol. DATP amine hydrolysis (spontaneous), spontaneous (no gene).
- DITP + H2O => DIMP + H+ + Diphosphate in the cytosol. Nucleoside triphosphate pyrophosphorylase (ditp) (EC 3.6.1.66), encoded by SEED_fig_6666666_304729_peg_1086.
- DIMP + H2O => Deoxyinosine + Phosphate in the cytosol. 5'-nucleotidase (dIMP), encoded by SEED_fig_6666666_304729_peg_1144 or SEED_fig_6666666_304729_peg_591.
- DATP + H2O => DAMP + H+ + Diphosphate in the cytosol. Nucleoside triphosphate pyrophosphorylase (datp) (EC 3.6.1.19), encoded by SEED_fig_6666666_304729_peg_1137.
- DAMP + H2O => Deoxyadenosine + Phosphate in the cytosol. 5'-nucleotidase (dAMP) (EC 3.1.3.89), encoded by SEED_fig_6666666_304729_peg_1023 or SEED_fig_6666666_304729_peg_1144 or SEED_fig_6666666_304729_peg_2134 or SEED_fig_6666666_304729_peg_591.
- Deoxyadenosine + H+ + H2O => Deoxyinosine + Ammonium in the cytosol. Deoxyadenosine deaminase (EC 3.5.4.4), encoded by SEED_fig_6666666_304729_peg_1384.
- ADP + Glutaredoxin (reduced) => DADP + Glutaredoxin (oxidized) + H2O in the cytosol. Ribonucleoside-diphosphate reductase (ADP) (glutaredoxin), encoded by SEED_fig_6666666_304729_peg_1178 or SEED_fig_6666666_304729_peg_1774 or SEED_fig_6666666_304729_peg_2249 or SEED_fig_6666666_304729_peg_3295.
- GDP + Reduced thioredoxin => DGDP + H2O + Oxidized thioredoxin in the cytosol. Ribonucleoside-diphosphate reductase (GDP) (EC 1.17.4.1), encoded by SEED_fig_6666666_304729_peg_2246 or SEED_fig_6666666_304729_peg_2874 or (SEED_fig_6666666_304729_peg_3318 and SEED_fig_6666666_304729_peg_3319) or (SEED_fig_6666666_304729_peg_2874 and SEED_fig_6666666_304729_peg_3318 and SEED_fig_6666666_304729_peg_3319) or (SEED_fig_6666666_304729_peg_3318 and SEED_fig_6666666_304729_peg_3319 and SEED_fig_6666666_304729_peg_481).
- ATP + DGMP <=> ADP + DGDP in the cytosol. Deoxyguanylate kinase (dGMP:ATP) (EC 2.7.4.8), encoded by SEED_fig_6666666_304729_peg_1429.
- ATP + DGDP <=> ADP + DGTP in the cytosol. Nucleoside-diphosphate kinase (ATP:dGDP) (EC 2.7.4.6), encoded by SEED_fig_6666666_304729_peg_434 or SEED_fig_6666666_304729_peg_493.
- DGTP + H2O => DGMP + H+ + Diphosphate in the cytosol. Nucleoside triphosphate pyrophosphorylase (dgtp) (EC 3.6.1.19), encoded by SEED_fig_6666666_304729_peg_1137 or SEED_fig_6666666_304729_peg_92.
- DGMP + H2O => Deoxyguanosine + Phosphate in the cytosol. 5'-nucleotidase (dGMP) (EC 3.1.3.89), encoded by SEED_fig_6666666_304729_peg_1023 or SEED_fig_6666666_304729_peg_1144 or SEED_fig_6666666_304729_peg_2134 or SEED_fig_6666666_304729_peg_591.
- DGTP + H2O => Deoxyguanosine + Inorganic triphosphate in the cytosol. Nucleoside triphosphate tripolyhydrolase (EC 3.1.5.1), encoded by SEED_fig_6666666_304729_peg_590.
- GDP + Glutaredoxin (reduced) => DGDP + Glutaredoxin (oxidized) + H2O in the cytosol. Ribonucleoside-diphosphate reductase (GDP) (glutaredoxin), encoded by SEED_fig_6666666_304729_peg_1178 or SEED_fig_6666666_304729_peg_1774 or SEED_fig_6666666_304729_peg_2249 or SEED_fig_6666666_304729_peg_3295.
- Reduced thioredoxin + UDP => DUDP + H2O + Oxidized thioredoxin in the cytosol. Ribonucleoside-diphosphate reductase (UDP) (EC 1.17.4.1), encoded by SEED_fig_6666666_304729_peg_2246 or SEED_fig_6666666_304729_peg_2874 or (SEED_fig_6666666_304729_peg_3318 and SEED_fig_6666666_304729_peg_3319) or (SEED_fig_6666666_304729_peg_2874 and SEED_fig_6666666_304729_peg_3318 and SEED_fig_6666666_304729_peg_3319) or (SEED_fig_6666666_304729_peg_3318 and SEED_fig_6666666_304729_peg_3319 and SEED_fig_6666666_304729_peg_481).
- Glutaredoxin (reduced) + UDP => DUDP + Glutaredoxin (oxidized) + H2O in the cytosol. Ribonucleoside-diphosphate reductase (UDP) (glutaredoxin), encoded by SEED_fig_6666666_304729_peg_1178 or SEED_fig_6666666_304729_peg_1774 or SEED_fig_6666666_304729_peg_2249 or SEED_fig_6666666_304729_peg_3295.
- ATP + Reduced thioredoxin => DATP + H2O + Oxidized thioredoxin in the cytosol. Ribonucleoside triphosphate reductase  ATP (EC 1.17.4.2), encoded by SEED_fig_6666666_304729_peg_1000 or SEED_fig_6666666_304729_peg_2246.
- ATP + Flavodoxin (reduced) - obsolete => DATP + H2O + Flavodoxin (oxidized) - obsolete in the cytosol. Ribonucleoside-triphosphate reductase (ATP) (flavodoxin), encoded by (SEED_fig_6666666_304729_peg_1000 and SEED_fig_6666666_304729_peg_505) or (SEED_fig_6666666_304729_peg_1000 and SEED_fig_6666666_304729_peg_55) or (SEED_fig_6666666_304729_peg_1000 and SEED_fig_6666666_304729_peg_1001 and SEED_fig_6666666_304729_peg_2402 and SEED_fig_6666666_304729_peg_505) or (SEED_fig_6666666_304729_peg_1000 and SEED_fig_6666666_304729_peg_1001 and SEED_fig_6666666_304729_peg_2402 and SEED_fig_6666666_304729_peg_55).
- ATP + 2 Flavodoxin reduced + 2 H+ => DATP + 2 Flavodoxin semi oxidized + H2O in the cytosol. Ribonucleoside-triphosphate reductase (ATP) (flavodoxin), encoded by (SEED_fig_6666666_304729_peg_1000 and SEED_fig_6666666_304729_peg_505) or (SEED_fig_6666666_304729_peg_1000 and SEED_fig_6666666_304729_peg_55) or (SEED_fig_6666666_304729_peg_1000 and SEED_fig_6666666_304729_peg_1001 and SEED_fig_6666666_304729_peg_2402 and SEED_fig_6666666_304729_peg_505) or (SEED_fig_6666666_304729_peg_1000 and SEED_fig_6666666_304729_peg_1001 and SEED_fig_6666666_304729_peg_2402 and SEED_fig_6666666_304729_peg_55).
- GTP + Reduced thioredoxin => DGTP + H2O + Oxidized thioredoxin in the cytosol. Ribonucleoside triphosphate reductase  GTP (EC 1.17.4.2), encoded by SEED_fig_6666666_304729_peg_1000 or SEED_fig_6666666_304729_peg_2246.
- GTP + Flavodoxin (reduced) - obsolete => DGTP + H2O + Flavodoxin (oxidized) - obsolete in the cytosol. Ribonucleoside-triphosphate reductase (GTP) (flavodoxin), encoded by (SEED_fig_6666666_304729_peg_1000 and SEED_fig_6666666_304729_peg_505) or (SEED_fig_6666666_304729_peg_1000 and SEED_fig_6666666_304729_peg_55) or (SEED_fig_6666666_304729_peg_1000 and SEED_fig_6666666_304729_peg_1001 and SEED_fig_6666666_304729_peg_2402 and SEED_fig_6666666_304729_peg_505) or (SEED_fig_6666666_304729_peg_1000 and SEED_fig_6666666_304729_peg_1001 and SEED_fig_6666666_304729_peg_2402 and SEED_fig_6666666_304729_peg_55).
- 2 Flavodoxin reduced + GTP + 2 H+ => DGTP + 2 Flavodoxin semi oxidized + H2O in the cytosol. Ribonucleoside-triphosphate reductase (GTP) (flavodoxin), encoded by (SEED_fig_6666666_304729_peg_1000 and SEED_fig_6666666_304729_peg_505) or (SEED_fig_6666666_304729_peg_1000 and SEED_fig_6666666_304729_peg_55) or (SEED_fig_6666666_304729_peg_1000 and SEED_fig_6666666_304729_peg_1001 and SEED_fig_6666666_304729_peg_2402 and SEED_fig_6666666_304729_peg_505) or (SEED_fig_6666666_304729_peg_1000 and SEED_fig_6666666_304729_peg_1001 and SEED_fig_6666666_304729_peg_2402 and SEED_fig_6666666_304729_peg_55).

Subsystem: Nucleotide Salvage Pathway